# Ascorbate and aldarate metabolism - Burkholderia sp. HB1
KEGG pathway buq00053
Organism: Burkholderia sp. HB1 (Prokaryotes > Bacteria > Betaproteobacteria > Burkholderia)
The steps and any description are KEGG's general ones. This genome's genes are matched to them by orthology.
Class: Metabolism > Carbohydrate metabolism

## Reactions
- UDP-glucose => UDP-glucuronate. UDP-glucose + H2O + 2 NAD+ <=> UDP-glucuronate + 2 NADH + 2 H+ (R00286, EC 1.1.1.22). Catalysed by UDPglucose 6-dehydrogenase: AC233_08145, AC233_13475.
- D-Glucuronate <=> L-Gulonate. L-Gulonate + NADP+ <=> D-Glucuronate + NADPH + H+ (R01481, EC 1.1.1.2). Catalysed by alcohol dehydrogenase (NADP+): AC233_10265.
- L-Gulonate <=> L-Gulono-1,4-lactone. L-Gulono-1,4-lactone + H2O <=> L-Gulonate (R02933, EC 3.1.1.17). Catalysed by gluconolactonase: AC233_27550, AC233_27785.
- L-Galactose => L-Galactono-1,4-lactone. L-Galactose + NAD+ <=> L-Galactono-1,4-lactone + NADH + H+ (R07675, EC 1.1.1.122). Catalysed by D-threo-aldose 1-dehydrogenase: AC233_25825.
- D-Glucuronolactone <=> D-Glucarate. D-Glucuronolactone + NAD+ + 2 H2O <=> D-Glucarate + NADH + H+ (R02957, EC 1.2.1.3). Catalysed by aldehyde dehydrogenase (NAD+): AC233_04160, AC233_08555, AC233_09055, AC233_23795, AC233_24115, AC233_24370.
- D-Glucarate <=> 5-Dehydro-4-deoxy-D-glucarate. D-Glucarate <=> 5-Dehydro-4-deoxy-D-glucarate + H2O (R02752, EC 4.2.1.40). Catalysed by glucarate dehydratase: AC233_05115, gudD (AC233_27265).
- 5-Dehydro-4-deoxy-D-glucarate <=> 2,5-Dioxopentanoate. 5-Dehydro-4-deoxy-D-glucarate <=> 2,5-Dioxopentanoate + H2O + CO2 (R02279, EC 4.2.1.41). Catalysed by 5-dehydro-4-deoxyglucarate dehydratase: AC233_27270, AC233_30385.
- 2,5-Dioxopentanoate <=> 2-Oxoglutarate. 2,5-Dioxopentanoate + NADP+ + H2O <=> 2-Oxoglutarate + NADPH + H+ (R00264, EC 1.2.1.26, 1.2.1.3). Catalysed by aldehyde dehydrogenase (NAD+): AC233_04160, AC233_08555, AC233_09055, AC233_23795, AC233_24115, AC233_24370; 2,5-dioxopentanoate dehydrogenase: AC233_30370.
- 5-Dehydro-4-deoxy-D-glucarate <=> 2-Hydroxy-3-oxopropanoate + Pyruvate. 5-Dehydro-4-deoxy-D-glucarate <=> Pyruvate + 2-Hydroxy-3-oxopropanoate (R02754, EC 4.1.2.20). Catalysed by 2-dehydro-3-deoxyglucarate aldolase: AC233_00540, AC233_30365.
- 2-Hydroxy-3-oxopropanoate + Pyruvate <=> 2-Dehydro-3-deoxy-D-glucarate (R03277, EC 4.1.2.20). Catalysed by 2-dehydro-3-deoxyglucarate aldolase: AC233_00540, AC233_30365.
- D-Glucarate <=> 2-Dehydro-3-deoxy-D-glucarate. D-Glucarate <=> 2-Dehydro-3-deoxy-D-glucarate + H2O (R08056, EC 4.2.1.40). Catalysed by glucarate dehydratase: AC233_05115, gudD.
- 2-Dehydro-3-deoxy-L-arabinonate <=> 2,5-Dioxopentanoate. 2-Dehydro-3-deoxy-L-arabinonate <=> 2,5-Dioxopentanoate + H2O (R02278, EC 4.2.1.43). Catalysed by 2-keto-3-deoxy-L-arabinonate dehydratase: AC233_29080.
- D-Galacturonate => D-Galactaro-1,5-lactone. D-Galacturonate + NAD+ <=> D-Galactaro-1,5-lactone + NADH + H+ (R10841, EC 1.1.1.203). Catalysed by uronate dehydrogenase: AC233_29465, AC233_30340, AC233_30395.
- L-Arabinono-1,4-lactone <=> L-Arabinonate. L-Arabinono-1,4-lactone + H2O <=> L-Arabinonate (R02526, EC 3.1.1.15). Catalysed by L-arabinonolactonase: AC233_15480.
- L-Arabinonate <=> 2-Dehydro-3-deoxy-L-arabinonate. L-Arabinonate <=> 2-Dehydro-3-deoxy-L-arabinonate + H2O (R02522, EC 4.2.1.25). Catalysed by L-arabonate dehydrase: AC233_17970.
- D-Galactarate <=> 5-Dehydro-4-deoxy-D-glucarate. D-Galactarate <=> 5-Dehydro-4-deoxy-D-glucarate + H2O (R05608, EC 4.2.1.42). Catalysed by galactarate dehydratase: garD (AC233_30390).
